GCF_001421705 (apachecolab/GEM-Generation-Pipeline): Transport, solvent extrusion
Organism: an organism or community that the file does not name
17 reactions and 13 genes.
The model file names no subsystems; reactions are grouped by the subsystem or pathway that their identifiers have in BiGG, VMH, KEGG or MetaCyc, so a group may be only a fragment of its pathway.

reaction | equation | compartment | EC | gene rule | PMID
Ampicilin  transport out via proton antiport TtgABC system  cytoplasmexternal | Ampicillin [cytosol] + H+ [periplasm] → Ampicillin [extracellular space] + H+ [cytosol] | several | - | (WP_055840262.1 and WP_055840263.1 and WP_055840264.1) or (WP_055842473.1 and WP_055842476.1 and WP_082448725.1) | -
Ampicilin  transport out via proton antiport TtgABC system  periplasmexternal | Ampicillin [periplasm] + H+ [periplasm] → Ampicillin [extracellular space] + H+ [cytosol] | several | - | (WP_055840262.1 and WP_055840263.1 and WP_055840264.1) or (WP_055842473.1 and WP_055842476.1 and WP_082448725.1) | -
Chloramphenicol extrusion | Chloramphenicol [cytosol] + H+ [periplasm] → Chloramphenicol [extracellular space] + H+ [cytosol] | several | - | (WP_055840262.1 and WP_055840263.1 and WP_055840264.1) or (WP_055842473.1 and WP_055842476.1 and WP_082448725.1) | -
Formaldehyde extrusion pump | Formaldehyde [cytosol] + H+ [periplasm] → Formaldehyde [extracellular space] + H+ [cytosol] | several | - | WP_055834753.1 and WP_055834756.1 and WP_055834759.1 | -
Formaldehyde extrusion  pp | Formaldehyde [cytosol] + H+ [periplasm] → Formaldehyde [periplasm] + H+ [cytosol] | several | - | WP_055835329.1 or WP_082448038.1 | -
Indole 3 acetic acid export  periplasm | H+ [periplasm] + Indole 3 acetate [cytosol] → H+ [cytosol] + Indole 3 acetate [periplasm] | several | - | WP_055833681.1 | -
Indole transport out via proton antiport  cytosolexternal | H+ [periplasm] + Indole [cytosol] → H+ [cytosol] + Indole [extracellular space] | several | - | (WP_055840262.1 and WP_055840263.1 and WP_055840264.1) or (WP_055842473.1 and WP_055842476.1 and WP_082448725.1) | -
Indole transport out via proton antiport  periplasmexternal | H+ [periplasm] + Indole [periplasm] → H+ [cytosol] + Indole [extracellular space] | several | - | (WP_055840262.1 and WP_055840263.1 and WP_055840264.1) or (WP_055842473.1 and WP_055842476.1 and WP_082448725.1) | -
M xylene  transport out via proton antiport  cytosolexternal | H+ [periplasm] + M-Xylene [cytosol] → H+ [cytosol] + M-Xylene [extracellular space] | several | - | (WP_055840262.1 and WP_055840263.1 and WP_055840264.1) or (WP_055842473.1 and WP_055842476.1 and WP_082448725.1) | -
M xylene transport out via proton antiport  periplasmexternal | H+ [periplasm] + M-Xylene [periplasm] → H+ [cytosol] + M-Xylene [extracellular space] | several | - | (WP_055840262.1 and WP_055840263.1 and WP_055840264.1) or (WP_055842473.1 and WP_055842476.1 and WP_082448725.1) | -
P xylene  transport out via proton antiport  cytosolexternal | H+ [periplasm] + P-methyltoluene [cytosol] → H+ [cytosol] + P-methyltoluene [extracellular space] | several | - | (WP_055840262.1 and WP_055840263.1 and WP_055840264.1) or (WP_055842473.1 and WP_055842476.1 and WP_082448725.1) | -
P xylene transport out via proton antiport  periplasmexternal | H+ [periplasm] + P-methyltoluene [periplasm] → H+ [cytosol] + P-methyltoluene [extracellular space] | several | - | (WP_055840262.1 and WP_055840263.1 and WP_055840264.1) or (WP_055842473.1 and WP_055842476.1 and WP_082448725.1) | -
Toluene  transport out via proton antiport  cytosolexternal | H+ [periplasm] + Toluene [cytosol] → H+ [cytosol] + Toluene [extracellular space] | several | - | (WP_055840262.1 and WP_055840263.1 and WP_055840264.1) or (WP_055842473.1 and WP_055842476.1 and WP_082448725.1) | -
Toluene  transport out via proton antiport  cytosolperiplasm | H+ [periplasm] + Toluene [cytosol] → H+ [cytosol] + Toluene [periplasm] | several | - | WP_055834063.1 | -
Toluene transport out via proton antiport  periplasmexternal | H+ [periplasm] + Toluene [periplasm] → H+ [cytosol] + Toluene [extracellular space] | several | - | (WP_055840262.1 and WP_055840263.1 and WP_055840264.1) or (WP_055842473.1 and WP_055842476.1 and WP_082448725.1) | -
Tetracycline transport via TtgABC  system | H+ [periplasm] + Tetracycline [cytosol] → H+ [cytosol] + Tetracycline [extracellular space] | several | - | (WP_055840262.1 and WP_055840263.1 and WP_055840264.1) or (WP_055842473.1 and WP_055842476.1 and WP_082448725.1) | -
Tetracycline Efflux  MSF | H+ [periplasm] + Tetracycline [cytosol] → H+ [cytosol] + Tetracycline [periplasm] | several | - | WP_055834063.1 | -